SRR9205896.asm1 (Gibbons-Lab/2021_microbiome_course_data): Transport, Outer Membrane Porin
Organism: an organism or community that the file does not name
89 reactions and 5 genes.
The model file names no subsystems; reactions are grouped by the subsystem or pathway that their identifiers have in BiGG, VMH, KEGG or MetaCyc, so a group may be only a fragment of its pathway.

reaction | equation | compartment | EC | gene rule | PMID
23CAMPtex: 23cAMP transport via diffusion (extracellular to periplasm) | 2',3'-Cyclic AMP [extracellular space] <-> 2',3'-Cyclic AMP [periplasm] | several | - | - | -
23CCMPtex: 23cCMP transport via diffusion (extracellular to periplasm) | 2',3'-Cyclic CMP [extracellular space] <-> 2',3'-Cyclic CMP [periplasm] | several | - | - | -
23CGMPtex: 23cGMP transport via diffusion (extracellular to periplasm) | 2',3'-Cyclic GMP [extracellular space] <-> 2',3'-Cyclic GMP [periplasm] | several | - | - | -
23CUMPtex: 23cUMP transport via diffusion (extracellular to periplasm) | 2',3'-Cyclic UMP [extracellular space] <-> 2',3'-Cyclic UMP [periplasm] | several | - | - | -
3PEPTtex: LalaDgluMdap (tripeptide) transport via diffusion (extracellular to periplasm) | L-alanine-D-glutamate-meso-2,6-diaminoheptanedioate [extracellular space] <-> L-alanine-D-glutamate-meso-2,6-diaminoheptanedioate [periplasm] | several | - | - | -
4PEPTtex: LalaDgluMdapDala (pentapeptide) transport via diffusion (extracellular to periplasm) | L-alanine-D-glutamate-meso-2,6-diaminoheptanedioate-D-alanine [extracellular space] <-> L-alanine-D-glutamate-meso-2,6-diaminoheptanedioate-D-alanine [periplasm] | several | - | - | -
ADEtex: Adenine transport via diffusion (extracellular to periplasm) | Adenine [extracellular space] <-> Adenine [periplasm] | several | - | - | -
ALAtex: L-alanine transport via diffusion (extracellular to periplasm) | L-Alanine [extracellular space] <-> L-Alanine [periplasm] | several | - | - | -
ALLtex: Allose transport via diffusion (extracellular to periplasm) | D-Allose [extracellular space] <-> D-Allose [periplasm] | several | - | - | -
ANHGMtex: GlcNAc-anhMurNAc transport via diffusion (extracellular to periplasm) | N-Acetyl-D-glucosamine(anhydrous)N-Acetylmuramic acid [extracellular space] <-> N-Acetyl-D-glucosamine(anhydrous)N-Acetylmuramic acid [periplasm] | several | - | - | -
ARGtex: L-arginine transport via diffusion (extracellular to periplasm) | L-Arginine [extracellular space] <-> L-Arginine [periplasm] | several | - | - | -
ASNtex: L-asparagine transport via diffusion (extracellular to periplasm) | L-Asparagine [extracellular space] <-> L-Asparagine [periplasm] | several | - | - | -
ASO3tex: Arsenite transport via diffusion (extracellular to periplasm) | Arsenite [extracellular space] <-> Arsenite [periplasm] | several | - | - | -
CD2tex: Cadmium (Cd+2) transport via diffusion (extracellular to periplasm) | Cadmium [extracellular space] <-> Cadmium [periplasm] | several | - | - | -
CHLtex: Choline transport via diffusion (extracellular to periplasm) | Choline [extracellular space] <-> Choline [periplasm] | several | - | - | -
CLBtex: Cellobiose transport transport via diffusion extracellular to periplasm | Cellobiose [extracellular space] <-> Cellobiose [periplasm] | several | - | - | -
CMtex: Chloramphenicol transport via diffusion (extracellular to periplasm) | Chloramphenicol [extracellular space] <-> Chloramphenicol [periplasm] | several | - | - | -
CO2tex: CO2 transport via diffusion (extracellular to periplasm) | CO2 [extracellular space] <-> CO2 [periplasm] | several | - | none (spontaneous) | -
CRNtex: L-carnitine transport via diffusion (extracellular to periplasm) | L-Carnitine [extracellular space] <-> L-Carnitine [periplasm] | several | - | - | -
DAMPtex: DAMP transport via diffusion (extracellular to periplasm) | DAMP [extracellular space] <-> DAMP [periplasm] | several | - | - | -
DARBtex: D-arabinose transport via diffusion (extracellular to periplasm) | D Arabinose [extracellular space] <-> D Arabinose [periplasm] | several | - | - | -
DCAtex: Decanoate transport via diffusion (extracellular to periplasm) | Decanoate (n-C10:0) [extracellular space] <-> Decanoate (n-C10:0) [periplasm] | several | - | - | -
DCMPtex: DCMP transport via diffusion (extracellular to periplasm) | DCMP [extracellular space] <-> DCMP [periplasm] | several | - | - | -
DGMPtex: DGMP transport via diffusion (extracellular to periplasm) | DGMP [extracellular space] <-> DGMP [periplasm] | several | - | - | -
DIMPtex: DIMP transport via diffusion (extracellular to periplasm) | DIMP C10H12N4O7P [extracellular space] <-> DIMP C10H12N4O7P [periplasm] | several | - | - | -
DOXRBCNtex: Doxorubicin transport via diffusion (extracellular to periplasm) | Doxorubicin [extracellular space] <-> Doxorubicin [periplasm] | several | - | - | -
DRIBtex: Deoxyribose transport via diffusion extracellular to periplasm | Deoxyribose [extracellular space] <-> Deoxyribose [periplasm] | several | - | - | -
DTMPtex: DTMP transport via diffusion (extracellular to periplasm) | DTMP [extracellular space] <-> DTMP [periplasm] | several | - | - | -
DUMPtex: DUMP transport via diffusion (extracellular to periplasm) | DUMP [extracellular space] <-> DUMP [periplasm] | several | - | - | -
D_LACtex: D-lactate transport via diffusion (extracellular to periplasm) | D-Lactate [extracellular space] <-> D-Lactate [periplasm] | several | - | - | -
FE2tex: Iron (II) transport via diffusion (extracellular to periplasm) | Fe2+ [extracellular space] <-> Fe2+ [periplasm] | several | - | k141_134_199 | -
FRUtex: D-fructose transport via diffusion (extracellular to periplasm) | D-Fructose [extracellular space] <-> D-Fructose [periplasm] | several | - | - | -
FUCtex: L-fucose transport via diffusion (extracellular to periplasm) | L-Fucose [extracellular space] <-> L-Fucose [periplasm] | several | - | - | -
FUSAtex: Fusidic acid transport via diffusion (extracellular to periplasm) | Fusidic acid [extracellular space] <-> Fusidic acid [periplasm] | several | - | - | -
G3PGtex: Glycerophoglycerol transport via diffusion (extracellular to periplasm) | Glycerophosphoglycerol [extracellular space] <-> Glycerophosphoglycerol [periplasm] | several | - | - | -
GALBDtex: Beta D-galactose transport via diffusion (extracellular to periplasm) | Beta D-Galactose [extracellular space] <-> Beta D-Galactose [periplasm] | several | - | - | -
GALCTtex: D-galactarte transport via diffusion (extracellular to periplasm) | D-Galactarate [extracellular space] <-> D-Galactarate [periplasm] | several | - | - | -
GLCURtex: D-glucuronat transport via diffusion (extracellular to periplasm) | D-Glucuronate [extracellular space] <-> D-Glucuronate [periplasm] | several | - | - | -
GLNtex: L-glutamine transport via diffusion (extracellular to periplasm) | L-Glutamine [extracellular space] <-> L-Glutamine [periplasm] | several | - | - | -
GLUtex: L-glutamate transport via diffusion (extracellular to periplasm) | L-Glutamate [extracellular space] <-> L-Glutamate [periplasm] | several | - | - | -
GLYBtex: Glycine betaine transport via diffusion (extracellular to periplasm) | Glycine betaine [extracellular space] <-> Glycine betaine [periplasm] | several | - | - | -
GLYCLTtex: Glycolate transport via diffusion (extracellular to periplasm) | Glycolate [extracellular space] <-> Glycolate [periplasm] | several | - | - | -
H2O2tex: Hydrogen peroxide transport via diffusion (external) | Hydrogen peroxide [extracellular space] <-> Hydrogen peroxide [periplasm] | several | - | none (spontaneous) | -
H2Otex: H2O transport via diffusion (extracellular to periplasm) | H2O [extracellular space] <-> H2O [periplasm] | several | - | none (spontaneous) | -
H2Stex: H2s transport via diffusion (extracellular to periplasm) | Hydrogen sulfide [extracellular space] <-> Hydrogen sulfide [periplasm] | several | - | - | -
H2tex: Hydrogen transport via diffusion (extracellular to periplasm) | Hydrogen [extracellular space] <-> Hydrogen [periplasm] | several | - | k141_110_139 and k141_110_141 | -
HIStex: L-histidine transport via diffusion (extracellular to periplasm) | L-Histidine [extracellular space] <-> L-Histidine [periplasm] | several | - | - | -
HXAtex: Hexanoate transport via diffusion (extracellular to periplasm) | Hexanoate (n-C6:0) [extracellular space] <-> Hexanoate (n-C6:0) [periplasm] | several | - | - | -
ILEtex: L-isoleucine transport via diffusion (extracellular to periplasm) | L-Isoleucine [extracellular space] <-> L-Isoleucine [periplasm] | several | - | - | -
IMPtex: IMP transport via diffusion (extracellular to periplasm) | IMP [extracellular space] <-> IMP [periplasm] | several | - | - | -
INDOLEtex: Indole transport via diffusion (extracellular to periplasm) | Indole [extracellular space] <-> Indole [periplasm] | several | - | - | -
LALADGLUtex: L-alanyl-D-glutamate transport via diffusion (extracellular to periplasm) | L-alanine-D-glutamate [extracellular space] <-> L-alanine-D-glutamate [periplasm] | several | - | - | -
LALALGLUtex: L-alanyl-L-glutamate transport via diffusion (extracellular to periplasm) | L-alanine-L-glutamate [extracellular space] <-> L-alanine-L-glutamate [periplasm] | several | - | - | -
LEUtex: L-leucine transport via diffusion (extracellular to periplasm) | L-Leucine [extracellular space] <-> L-Leucine [periplasm] | several | - | - | -
LYXtex: L-Lyxose transport via diffusion (extracellular to periplasm) | L-Lyxose [extracellular space] <-> L-Lyxose [periplasm] | several | - | - | -
L_LACtex: L-lactate transport via diffusion (extracellular to periplasm) | L-Lactate [extracellular space] <-> L-Lactate [periplasm] | several | - | - | -
MANtex: D-mannose transport via diffusion (extracellular to periplasm) | D-Mannose [extracellular space] <-> D-Mannose [periplasm] | several | - | - | -
MEOHtex: Methanol transport via diffusion (extracellular to periplasm) | Methanol [extracellular space] <-> Methanol [periplasm] | several | - | none (spontaneous) | -
METtex: L-methionine transport via diffusion (extracellular to periplasm) | L-Methionine [extracellular space] <-> L-Methionine [periplasm] | several | - | - | -
MG2tex: Magnesium (Mg+2) transport via diffusion (extracellular to periplasm) | Magnesium [extracellular space] <-> Magnesium [periplasm] | several | - | k141_33_19 | -
NH4tex: Ammonia transport via diffusion (extracellular to periplasm) | Ammonium [extracellular space] <-> Ammonium [periplasm] | several | - | none (spontaneous) | -
NO2tex: Nitrite transport via diffusion (extracellular to periplasm) | Nitrite [extracellular space] <-> Nitrite [periplasm] | several | - | - | -
NO3tex: Nitrate transport via diffusion (extracellular to periplasm) | Nitrate [extracellular space] <-> Nitrate [periplasm] | several | - | - | -
O2tex: Oxygen transport via diffusion (extracellular to periplasm) | O2 [extracellular space] <-> O2 [periplasm] | several | - | none (spontaneous) | -
OCTAtex: Octanoate transport via diffusion (extracellular to periplasm) | Octanoate (n-C8:0) [extracellular space] <-> Octanoate (n-C8:0) [periplasm] | several | - | - | -
ORNtex: Ornithine transport via diffusion (extracellular to periplasm) | Ornithine [extracellular space] <-> Ornithine [periplasm] | several | - | - | -
PACALDtex: Phenethylacetaldehyde transport via diffusion (extracellular to periplasm) | Phenylacetaldehyde [extracellular space] <-> Phenylacetaldehyde [periplasm] | several | - | - | -
PEAMNtex: Phenethylamine transport via diffusion (extracellular to periplasm) | Phenethylamine [extracellular space] <-> Phenethylamine [periplasm] | several | - | - | -
PROGLYtex: L-Prolinylglycine transport via diffusion (extracellular to periplasm) | L-Prolinylglycine [extracellular space] <-> L-Prolinylglycine [periplasm] | several | - | - | -
PROtex: L-proline transport via diffusion (extracellular to periplasm) | L-Proline [extracellular space] <-> L-Proline [periplasm] | several | - | - | -
RIBtex: Ribose transport via diffusion (extracellular to periplasm) | D-Ribose [extracellular space] <-> D-Ribose [periplasm] | several | - | - | -
RMNtex: L-rhamnose transport via diffusion (extracellular to periplasm) | L-Rhamnose [extracellular space] <-> L-Rhamnose [periplasm] | several | - | - | -
SELtex: Selenate transport via diffusion (extracellular to periplasm) | Selenate [extracellular space] <-> Selenate [periplasm] | several | - | - | -
SERtex: L-serine transport via diffusion (extracellular to periplasm) | L-Serine [extracellular space] <-> L-Serine [periplasm] | several | - | - | -
SLNTtex: Selenite transport via diffusion (extracellular to periplasm) | Selenite [extracellular space] <-> Selenite [periplasm] | several | - | - | -
SO3tex: Sulfite transport via diffusion (extracellular to periplasm) | Sulfite [extracellular space] <-> Sulfite [periplasm] | several | - | - | -
SO4tex: Sulfate transport via diffusion (extracellular to periplasm) | Sulfate [extracellular space] <-> Sulfate [periplasm] | several | - | k141_71_23 | -
SUCRtex: Sucrose transport transport via diffusion (extracellular to periplasm) | Sucrose [extracellular space] <-> Sucrose [periplasm] | several | - | - | -
TETtex: Tetrathionate transport via diffusion extracellular to periplasm | Tetrathionate [extracellular space] <-> Tetrathionate [periplasm] | several | - | - | -
THRtex: L-threonine transport via diffusion (extracellular to periplasm) | L-Threonine [extracellular space] <-> L-Threonine [periplasm] | several | - | - | -
TREtex: Trehalose transport via diffusion (extracellular to periplasm) | Trehalose [extracellular space] <-> Trehalose [periplasm] | several | - | - | -
TTRCYCtex: Tetracycline transport via diffusion (extracellular to periplasm) | Tetracycline [extracellular space] <-> Tetracycline [periplasm] | several | - | - | -
UACGAMtex: UDP-N-acetyl-D-glucosamine transport via diffusion (extracellular to periplasm) | UDP-N-acetyl-D-glucosamine [extracellular space] <-> UDP-N-acetyl-D-glucosamine [periplasm] | several | - | - | -
URATEtex: Uric acid transport | Urate [extracellular space] <-> Urate [periplasm] | several | - | - | -
URAtex: Uracil transport via diffusion (extracellular to periplasm) | Uracil [extracellular space] <-> Uracil [periplasm] | several | - | - | -
VALtex: L-valine transport via diffusion (extracellular to periplasm) | L-Valine [extracellular space] <-> L-Valine [periplasm] | several | - | - | -
XANtex: Xanthine transport via diffusion (extracellular to periplasm) | Xanthine [extracellular space] <-> Xanthine [periplasm] | several | - | - | -
XMPtex: XMP transport via diffusion (extracellular to periplasm) | Xanthosine 5'-phosphate [extracellular space] <-> Xanthosine 5'-phosphate [periplasm] | several | - | - | -
XYLtex: D-xylose transport via diffusion (extracellular to periplasm) | D-Xylose [extracellular space] <-> D-Xylose [periplasm] | several | - | - | -